Brevinemataceae_MAG_02__testmultiplegenomes_RAST_fbamodel_SEED_model (TheMEMOLab/SalmonMicrobialGenomeAtlas_SMGA): genome-scale metabolic model of an organism or community that the file does not name
File Brevinemataceae_MAG_02__testmultiplegenomes.RAST.fbamodel.sbml in the GitHub repository TheMEMOLab/SalmonMicrobialGenomeAtlas_SMGA.

The model has 568 reactions, 722 metabolites and 188 genes. Metabolites by compartment: cytosol_0 538, extracellular_0 184.
The model file names no subsystems; reactions are grouped by the subsystem or pathway that their identifiers have in BiGG, VMH, KEGG or MetaCyc, so a group may be only a fragment of its pathway.

Subsystems (reactions, genes):
- Reactions with no subsystem: 107, 78
- Exchange and demand reactions: 93, 0
- Transport: 92, 20
- Purine metabolism: 30, 10
- Pyrimidine metabolism: 26, 16
- Fatty acid biosynthesis: 19, 8
- Lipopolysaccharide biosynthesis: 18, 4
- Porphyrin and chlorophyll metabolism: 14, 1
- Terpenoid backbone biosynthesis: 13, 6
- Glycolysis / Gluconeogenesis: 10, 10
- Ubiquinone and other terpenoid-quinone biosynthesis: 10, 1
- Nicotinate and nicotinamide metabolism: 7, 5
- Glycine, serine and threonine metabolism: 7, 4
- Pentose phosphate pathway: 6, 5
- Cysteine and methionine metabolism: 6, 5
- One carbon pool by folate: 6, 4
- Amino sugar and nucleotide sugar metabolism: 6, 5
- Peptidoglycan biosynthesis: 5, 3
- Fructose and mannose metabolism: 5, 5
- Arginine and proline metabolism: 5, 4
- Alanine, aspartate and glutamate metabolism: 5, 5
- Pentose and glucuronate interconversions: 5, 3
- Streptomycin biosynthesis: 5, 1
- Starch and sucrose metabolism: 4, 2
- Lysine biosynthesis: 4, 2
- Methane metabolism: 3, 0
- D-Glutamine and D-glutamate metabolism: 3, 3
- Thiamine metabolism: 3, 2
- biotin biosynthesis I: 3, 3
- Taurine and hypotaurine metabolism: 2, 3
- Glycerophospholipid metabolism: 2, 1
- Riboflavin metabolism: 2, 1
- Vitamin B6 metabolism: 2, 1
- Nitrogen metabolism: 2, 0
- Inositol phosphate metabolism: 2, 1
- Folate biosynthesis: 2, 2
- long-chain fatty acid activation: 2, 1
- Lipid A-core biosynthesis (E. coli K-12): 2, 0
- superoxide radicals degradation: 1, 1
- Pyruvate metabolism: 1, 1
- Propanoate metabolism: 1, 1
- superpathway of methylglyoxal degradation: 1, 1
- aerobic respiration I (cytochrome c): 1, 1
- Carbon fixation in photosynthetic organisms: 1, 2
- Sulfur metabolism: 1, 1
- Lysine degradation: 1, 0
- Histidine metabolism: 1, 2
- Butanoate metabolism: 1, 1
- Valine, leucine and isoleucine biosynthesis: 1, 0
- Tryptophan metabolism: 1, 0
- phenylmercury acetate degradation: 1, 1
- D-Alanine metabolism: 1, 2
- beta-Alanine metabolism: 1, 2
- 9-decynoate biosynthesis: 1, 1
- Glycerolipid metabolism: 1, 2
- Phenylalanine metabolism: 1, 1
- L-lysine degradation VII: 1, 0
- iron reduction and absorption: 1, 0
- superpathway of (Kdo)2-lipid A biosynthesis: 1, 0
- Pantothenate and CoA biosynthesis: 1, 0
- Glutathione metabolism: 1, 0
- superpathway of cytosolic glycolysis (plants), pyruvate dehydrogenase and TCA cycle: 1, 0
- Fatty Acid Degradation: 1, 0
- glycine betaine biosynthesis IV (from glycine): 1, 0
- Glyoxylate and dicarboxylate metabolism: 1, 0
- (aminomethyl)phosphonate degradation: 1, 0
- superpathway of chorismate metabolism: 1, 0
- Synthesis and degradation of ketone bodies: 1, 0

Biomass reaction GramNegativeBiomass auto biomass: 0.0250106 core oligosaccharide lipid A + 0.00280616 CoA + 0.00280616 Ca2+ + 0.352233 L-Valine + 0.179456 L-Serine + 0.00280616 TPP + 0.0472019 L-Tryptophan + 0.00280616 NADP + 0.00280616 Menaquinone 8 + 0.00280616 fe3 + 0.154519 L-Phenylalanine + 0.0792636 L-Histidine + 0.127801 L-Methionine + 0.0311453 Stearoylcardiolipin (B. subtilis) + 0.219088 L-Glutamine + 0.200831 L-Asparagine + 0.00280616 Mn2+ + 40.1102 ATP + 0.0250106 Peptidoglycan polymer (n subunits) + 0.00280616 Zn2+ + 0.00280616 2-Demethylmenaquinone 8 + 0.246697 L-Arginine + 0.0311453 phosphatidylethanolamine dioctadecanoyl + 0.00280616 Pyridoxal phosphate + 0.00280616 Cl- + 0.0908319 UTP + 0.0225939 dATP + 0.0841036 CTP + 0.211073 L-Threonine + 0.00280616 K+ + 0.0250106 Bactoprenyl diphosphate + 0.00280616 S-Adenosyl-L-methionine + 0.00280616 Heme + 0.200831 L-Aspartate + 0.0761465 L-Cysteine + 0.00280616 Spermidine + Protein biosynthesis + 0.00280616 ACP + 35.5403 H2O + 0.00280616 Tetrahydrofolate + 0.285438 L-Lysine + 0.00280616 Ubiquinone-8 + 0.0094542 dCTP + 0.0094542 dGTP + 0.00280616 Putrescine + 0.0225939 TTP + 0.00280616 Calomide + 0.00280616 Mg + 0.00280616 Sulfate + 0.120677 L-Tyrosine + DNA replication + 0.219088 L-Glutamate + 0.00280616 Riboflavin + 0.00280616 NAD + 0.50987 Glycine + 0.241799 L-Isoleucine + 0.375389 L-Leucine + 0.00280616 Siroheme + 0.00280616 Fe2+ + 0.00280616 BIOT + 0.00280616 5-Methyltetrahydrofolate + RNA transcription + 0.00280616 Cu2+ + 0.00280616 FAD + 0.00280616 GSH + 0.00280616 UDP-N-acetylglucosamine + 0.00280616 10-Formyltetrahydrofolate + 0.0311453 Phosphatidylglycerol dioctadecanoyl + 0.00280616 Co2+ + 0.427934 L-Alanine + 0.184355 L-Proline + 0.00280616 FMN + 0.135407 GTP => 0.00280616 apo-ACP + 0.00280616 Cobinamide + 0.484614 PPi + 40 H+ + 0.00280616 Dimethylbenzimidazole + Biomass + 40 ADP + 39.9972 Phosphate + 0.0250106 Peptidoglycan polymer (n-1 subunits)